KBase model GCF_000015405.1: Naphthalene degradation
Organism: Mycobacterium sp. KMS
4 reactions and 3 genes.
The model file names no subsystems; reactions are grouped by the subsystem or pathway that their identifiers have in BiGG, VMH, KEGG or MetaCyc, so a group may be only a fragment of its pathway.

1. rxn04712 (rxn04712_c0), EC 4.1.99.-
   Fumarate + 2-Methylnaphthalene → Naphthyl-2-methyl-succinic acid  (cytosol)
   Genes: MKMS_RS13485

2. salicylate,NADH:oxygen oxidoreductase (1-hydroxylating,decarboxylating) (rxn04724_c0), EC 1.14.13.1
   NADH + O2 + 2 H+ + 3-Methylsalicylate → H2O + NAD + CO2 + 3-Methylcatechol  (cytosol)
   Genes: MKMS_RS14405 and MKMS_RS26895

3. salicylate,NADH:oxygen oxidoreductase (1-hydroxylating,decarboxylating) (rxn04748_c0), EC 1.14.13.1
   NADH + O2 + 2 H+ + m-Cresotic acid → H2O + NAD + CO2 + 4-Methylcatechol  (cytosol)
   Genes: MKMS_RS14405 and MKMS_RS26895

4. salicylate,NADH:oxygen oxidoreductase (1-hydroxylating,decarboxylating) (rxn04745_c0), EC 1.14.13.1
   NADH + O2 + 2 H+ + 4-Hydroxymethylsalicylate → H2O + NAD + CO2 + 4-Hydroxymethylcatechol  (cytosol)
   Genes: MKMS_RS14405 and MKMS_RS26895